Benzoate degradation in an organism or community that the file does not name
Subsystem of S31_minglc_871_04-11-2021 (andreas-wagner-uzh/community-assembly-2022), a genome-scale metabolic model of an organism or community that the file does not name. It holds 11 reactions.
The model file names no subsystems; reactions are grouped by the subsystem or pathway that their identifiers have in BiGG, VMH, KEGG or MetaCyc, so a group may be only a fragment of its pathway.

1. 2-hydroxymuconic semi-aldehyde (R02604)
   H2O + 2-Hydroxymuconic semialdehyde -> for + op4en  (cytosol)

2. 3-hydroxybenzoate,NADPH:oxygen oxidoreductase (4-hydroxylating) (R01628)
   NADPH + O2 + H+ + 3-Hydroxybenzoate -> H2O + NADP + Protocatechuate  (cytosol)

3. Protocatechuate carboxy-lyase (R00822)
   Protocatechuate <-> CO2 + Catechol  (cytosol)

4. Protocatechuate:oxygen 3,4-oxidoreductase (decyclizing) (R01631)
   O2 + Protocatechuate -> 3-Carboxy-cis,cis-muconate  (cytosol)

5. 2-Carboxy-2,5-dihydro-5-oxofuran-2-acetate lyase (decyclizing) (R03307)
   4-Carboxymuconolactone <-> 3-Carboxy-cis,cis-muconate  (cytosol)

6. rxn02746 (R03892)
   3-Hydroxy-cis,cis-muconate -> Maleylacetate  (cytosol)

7. 3-oxoadipate:NADP+ oxidoreductase (R02989)
   NADPH + H+ + Maleylacetate -> NADP + 3-Oxoadipate  (cytosol)

8. rxn11610 (R04488)
   H2O + 4-Carboxy-2-hydroxymuconate semialdehyde -> for + 4-Methylene-2-oxoglutarate  (cytosol)

9. rxn03442 (R05078)
   H2O + 4-Methylene-2-oxoglutarate -> Parapyruvate  (cytosol)

10. Benzoate:CoA ligase (AMP-forming) (R01422)
   ATP + CoA + Benzoate -> PPi + AMP + Benzoyl-CoA  (cytosol)

11. 2-Hydroxymuconate semialdehyde:NAD+ 6-oxidoreductase (R02762)
   H2O + NAD + 2-Hydroxymuconic semialdehyde -> NADH + H+ + 2-Hydroxymuconate  (cytosol)